SRR9205619.asm1 (Gibbons-Lab/2021_microbiome_course_data): Transport, solvent extrusion
Organism: an organism or community that the file does not name
19 reactions and 10 genes.
The model file names no subsystems; reactions are grouped by the subsystem or pathway that their identifiers have in BiGG, VMH, KEGG or MetaCyc, so a group may be only a fragment of its pathway.

1. Ampicilin  transport out via proton antiport TtgABC system  cytoplasmexternal
   Ampicillin [cytosol] + H+ [periplasm] => Ampicillin [extracellular space] + H+ [cytosol]
   Genes: (k141_1022_2 and k141_594_2 and k141_594_3) or (k141_1704_2 and k141_1754_47 and k141_1963_71)

2. Ampicilin  transport out via proton antiport TtgABC system  periplasmexternal
   Ampicillin [periplasm] + H+ [periplasm] => Ampicillin [extracellular space] + H+ [cytosol]
   Genes: (k141_1022_2 and k141_594_2 and k141_594_3) or (k141_1704_2 and k141_1754_47 and k141_1963_71)

3. Chloramphenicol extrusion
   Chloramphenicol [cytosol] + H+ [periplasm] => Chloramphenicol [extracellular space] + H+ [cytosol]
   Genes: (k141_1022_2 and k141_594_2 and k141_594_3) or (k141_1704_2 and k141_1754_47 and k141_1963_71)

4. Chloramphenicol extrusion via ABC system
   ATP [cytosol] + Chloramphenicol [cytosol] + H2O [cytosol] => ADP [cytosol] + Chloramphenicol [extracellular space] + H+ [cytosol] + Phosphate [cytosol]
   Genes: k141_1250_2

5. Formaldehyde extrusion pump
   Formaldehyde [cytosol] + H+ [periplasm] => Formaldehyde [extracellular space] + H+ [cytosol]
   Genes: k141_1839_2 and k141_1963_71

6. Formaldehyde extrusion  pp
   Formaldehyde [cytosol] + H+ [periplasm] => Formaldehyde [periplasm] + H+ [cytosol]
   Genes: k141_2477_16

7. Indole 3 acetic acid export  periplasm
   H+ [periplasm] + Indole 3 acetate [cytosol] => H+ [cytosol] + Indole 3 acetate [periplasm]

8. Indole transport out via proton antiport  cytosolexternal
   H+ [periplasm] + Indole [cytosol] => H+ [cytosol] + Indole [extracellular space]
   Genes: (k141_1022_2 and k141_594_2 and k141_594_3) or (k141_1704_2 and k141_1754_47 and k141_1963_71)

9. Indole transport out via proton antiport  periplasmexternal
   H+ [periplasm] + Indole [periplasm] => H+ [cytosol] + Indole [extracellular space]
   Genes: (k141_1022_2 and k141_594_2 and k141_594_3) or (k141_1704_2 and k141_1754_47 and k141_1963_71)

10. M xylene  transport out via proton antiport  cytosolexternal
   H+ [periplasm] + M-Xylene [cytosol] => H+ [cytosol] + M-Xylene [extracellular space]
   Genes: (k141_1022_2 and k141_594_2 and k141_594_3) or (k141_1704_2 and k141_1754_47 and k141_1963_71)

11. M xylene transport out via proton antiport  periplasmexternal
   H+ [periplasm] + M-Xylene [periplasm] => H+ [cytosol] + M-Xylene [extracellular space]
   Genes: (k141_1022_2 and k141_594_2 and k141_594_3) or (k141_1704_2 and k141_1754_47 and k141_1963_71)

12. Phenylethanol extrusiont via ABC system
   ATP [cytosol] + H2O [cytosol] + Phenylethyl alcohol [cytosol] => ADP [cytosol] + H+ [cytosol] + Phenylethyl alcohol [extracellular space] + Phosphate [cytosol]
   Genes: k141_1250_2

13. P xylene  transport out via proton antiport  cytosolexternal
   H+ [periplasm] + P-methyltoluene [cytosol] => H+ [cytosol] + P-methyltoluene [extracellular space]
   Genes: (k141_1022_2 and k141_594_2 and k141_594_3) or (k141_1704_2 and k141_1754_47 and k141_1963_71)

14. P xylene transport out via proton antiport  periplasmexternal
   H+ [periplasm] + P-methyltoluene [periplasm] => H+ [cytosol] + P-methyltoluene [extracellular space]
   Genes: (k141_1022_2 and k141_594_2 and k141_594_3) or (k141_1704_2 and k141_1754_47 and k141_1963_71)

15. Toluene  transport out via proton antiport  cytosolexternal
   H+ [periplasm] + Toluene [cytosol] => H+ [cytosol] + Toluene [extracellular space]
   Genes: (k141_1022_2 and k141_594_2 and k141_594_3) or (k141_1704_2 and k141_1754_47 and k141_1963_71)

16. Toluene  transport out via proton antiport  cytosolperiplasm
   H+ [periplasm] + Toluene [cytosol] => H+ [cytosol] + Toluene [periplasm]
   Genes: k141_911_1

17. Toluene transport out via proton antiport  periplasmexternal
   H+ [periplasm] + Toluene [periplasm] => H+ [cytosol] + Toluene [extracellular space]
   Genes: (k141_1022_2 and k141_594_2 and k141_594_3) or (k141_1704_2 and k141_1754_47 and k141_1963_71)

18. Tetracycline transport via TtgABC  system
   H+ [periplasm] + Tetracycline [cytosol] => H+ [cytosol] + Tetracycline [extracellular space]
   Genes: (k141_1022_2 and k141_594_2 and k141_594_3) or (k141_1704_2 and k141_1754_47 and k141_1963_71)

19. Tetracycline Efflux  MSF
   H+ [periplasm] + Tetracycline [cytosol] => H+ [cytosol] + Tetracycline [periplasm]
   Genes: k141_911_1